A KEGG organism pathway
Organism: Tatumella ptyseos (Prokaryotes > Bacteria > Enterobacteria > Tatumella) (part 2 of 2)
Genes are placed on KEGG's reference pathway by orthology. The organism may not use every step.

## Reaction sequence 9
1) D-Erythrose 4-phosphate <=> 4-Phospho-D-erythronate. D-Erythrose 4-phosphate + NAD+ + H2O <=> 4-Phospho-D-erythronate + NADH + H+ (R01825, EC 1.2.1.72). Catalysed by D-erythrose 4-phosphate dehydrogenase: epd (NCTC11468_00739).
2) 4-Phospho-D-erythronate <=> 2-Oxo-3-hydroxy-4-phosphobutanoate. 4-Phospho-D-erythronate + NAD+ <=> 2-Oxo-3-hydroxy-4-phosphobutanoate + NADH + H+ (R04210, EC 1.1.1.290). Catalysed by erythronate-4-phosphate dehydrogenase: pdxB_2 (NCTC11468_02532).
3) 2-Oxo-3-hydroxy-4-phosphobutanoate <=> O-Phospho-4-hydroxy-L-threonine. O-Phospho-4-hydroxy-L-threonine + 2-Oxoglutarate <=> 2-Oxo-3-hydroxy-4-phosphobutanoate + L-Glutamate (R05085, EC 2.6.1.52). Catalysed by phosphoserine aminotransferase: serC (NCTC11468_01345).
4) O-Phospho-4-hydroxy-L-threonine => 2-Amino-3-oxo-4-phosphonooxybutyrate. O-Phospho-4-hydroxy-L-threonine + NAD+ <=> 2-Amino-3-oxo-4-phosphonooxybutyrate + NADH + H+ (R05681, EC 1.1.1.262). Catalysed by 4-hydroxythreonine-4-phosphate dehydrogenase: pdxA (NCTC11468_03127).
5) 2-Amino-3-oxo-4-phosphonooxybutyrate => 3-Amino-2-oxopropyl phosphate. 2-Amino-3-oxo-4-phosphonooxybutyrate <=> 3-Amino-2-oxopropyl phosphate + CO2 (R07406, EC 1.1.1.262). Catalysed by 4-hydroxythreonine-4-phosphate dehydrogenase: pdxA.
6) 3-Amino-2-oxopropyl phosphate => Pyridoxine phosphate. 3-Amino-2-oxopropyl phosphate + 1-Deoxy-D-xylulose 5-phosphate <=> Pyridoxine phosphate + Orthophosphate + 2 H2O (R05838, EC 2.6.99.2). Catalysed by pyridoxine 5-phosphate synthase: pdxJ (NCTC11468_02838).
7) Pyridoxine phosphate => Pyridoxal phosphate. Pyridoxine phosphate + Oxygen <=> Hydrogen peroxide + Pyridoxal phosphate (R00278, EC 1.4.3.5). Catalysed by pyridoxamine 5'-phosphate oxidase: pdxH (NCTC11468_01778).

## Reaction sequence 10
1) L-Glutamine => Carbamoyl phosphate. 2 ATP + L-Glutamine + HCO3- + H2O <=> 2 ADP + Orthophosphate + L-Glutamate + Carbamoyl phosphate (R00575, EC 6.3.5.5). Catalysed by carbamoyl-phosphate synthase large subunit: carB (NCTC11468_03135); carbamoyl-phosphate synthase small subunit: carA (NCTC11468_03136).
2) Carbamoyl phosphate => N-Carbamoyl-L-aspartate. Carbamoyl phosphate + L-Aspartate <=> Orthophosphate + N-Carbamoyl-L-aspartate (R01397, EC 2.1.3.2). Catalysed by aspartate carbamoyltransferase catalytic subunit: pyrB_1 (NCTC11468_00348); aspartate carbamoyltransferase regulatory subunit: pyrI (NCTC11468_00347).
3) N-Carbamoyl-L-aspartate => (S)-Dihydroorotate. (S)-Dihydroorotate + H2O <=> N-Carbamoyl-L-aspartate (R01993, EC 3.5.2.3). Catalysed by dihydroorotase: pyrC (NCTC11468_01488).
4) (S)-Dihydroorotate => Orotate. (S)-Dihydroorotate + Quinone <=> Orotate + Hydroquinone (R01868, EC 1.3.5.2). Catalysed by dihydroorotate dehydrogenase: pyrD (NCTC11468_01378).
5) Orotate + 5-Phospho-alpha-D-ribose 1-diphosphate => Orotidine 5'-phosphate. Orotidine 5'-phosphate + Diphosphate <=> Orotate + 5-Phospho-alpha-D-ribose 1-diphosphate (R01870, EC 2.4.2.10). Catalysed by orotate phosphoribosyltransferase: pyrE (NCTC11468_03740).
6) Orotidine 5'-phosphate => UMP. Orotidine 5'-phosphate <=> UMP + CO2 (R00965, EC 4.1.1.23). Catalysed by orotidine-5'-phosphate decarboxylase: pyrF (NCTC11468_01994).

## Reaction sequence 11
1) UMP <=> UDP. ATP + UMP <=> ADP + UDP (R00158, EC 2.7.4.22). Catalysed by uridylate kinase: pyrH (NCTC11468_03026).
2) UDP <=> UTP. ATP + UDP <=> ADP + UTP (R00156, EC 2.7.4.6). Catalysed by nucleoside-diphosphate kinase: ndk (NCTC11468_02768).
3) UTP => CTP. ATP + UTP + Ammonia <=> ADP + Orthophosphate + CTP (R00571, EC 6.3.4.2). Catalysed by CTP synthase: pyrG (NCTC11468_00888). Alternatively: ATP + UTP + L-Glutamine + H2O <=> ADP + Orthophosphate + CTP + L-Glutamate (R00573, EC 6.3.4.2). Catalysed by CTP synthase: pyrG.
4) CTP <=> CDP. ATP + CDP <=> ADP + CTP (R00570, EC 2.7.4.6). Catalysed by nucleoside-diphosphate kinase: ndk.

## Reaction sequence 12
1) Pantothenate => D-4'-Phosphopantothenate. ATP + Pantothenate <=> ADP + D-4'-Phosphopantothenate (R03018, EC 2.7.1.33). Catalysed by type I pantothenate kinase: coaA (NCTC11468_00176).
2) D-4'-Phosphopantothenate => (R)-4'-Phosphopantothenoyl-L-cysteine. CTP + D-4'-Phosphopantothenate + L-Cysteine <=> CMP + Diphosphate + (R)-4'-Phosphopantothenoyl-L-cysteine (R04231, EC 6.3.2.5). Catalysed by phosphopantothenoylcysteine decarboxylase / phosphopantothenate---cysteine ligase: coaBC (NCTC11468_03737).
3) (R)-4'-Phosphopantothenoyl-L-cysteine => Pantetheine 4'-phosphate. (R)-4'-Phosphopantothenoyl-L-cysteine <=> Pantetheine 4'-phosphate + CO2 (R03269, EC 4.1.1.36). Catalysed by phosphopantothenoylcysteine decarboxylase / phosphopantothenate---cysteine ligase: coaBC.
4) Pantetheine 4'-phosphate => Dephospho-CoA. ATP + Pantetheine 4'-phosphate <=> Diphosphate + Dephospho-CoA (R03035, EC 2.7.7.3). Catalysed by pantetheine-phosphate adenylyltransferase: coaD (NCTC11468_03732).
5) Dephospho-CoA => CoA. ATP + Dephospho-CoA <=> ADP + CoA (R00130, EC 2.7.1.24). Catalysed by dephospho-CoA kinase: coaE (NCTC11468_03078).

## Reaction sequence 13
1) Pimeloyl-[acyl-carrier protein] => 8-Amino-7-oxononanoate. Pimeloyl-[acyl-carrier protein] + L-Alanine <=> 8-Amino-7-oxononanoate + Acyl-carrier protein + CO2 (R10124, EC 2.3.1.47). Catalysed by 8-amino-7-oxononanoate synthase: bioF (NCTC11468_01255).
2) New starting compound: Pimeloyl-CoA => 8-Amino-7-oxononanoate. Pimeloyl-CoA + L-Alanine <=> 8-Amino-7-oxononanoate + CoA + CO2 (R03210, EC 2.3.1.47). Catalysed by 8-amino-7-oxononanoate synthase: bioF.
3) 8-Amino-7-oxononanoate => 7,8-Diaminononanoate. S-Adenosyl-L-methionine + 8-Amino-7-oxononanoate <=> S-Adenosyl-4-methylthio-2-oxobutanoate + 7,8-Diaminononanoate (R03231, EC 2.6.1.62). Catalysed by adenosylmethionine---8-amino-7-oxononanoate aminotransferase: bioA_3 (NCTC11468_01252).
4) 7,8-Diaminononanoate => Dethiobiotin. ATP + 7,8-Diaminononanoate + CO2 <=> ADP + Orthophosphate + Dethiobiotin (R03182, EC 6.3.3.3). Catalysed by dethiobiotin synthetase: bioD1_1 (NCTC11468_01258), bioD1_2 (NCTC11468_01931).
5) Dethiobiotin => Biotin. Dethiobiotin + Sulfur donor + 2 S-Adenosyl-L-methionine + 2 e- + 2 H+ <=> Biotin + 2 L-Methionine + 2 5'-Deoxyadenosine (R01078, EC 2.8.1.6). Catalysed by biotin synthase: bioB (NCTC11468_01253).

## Reaction sequence 14
1) IMP => N6-(1,2-Dicarboxyethyl)-AMP. GTP + IMP + L-Aspartate <=> GDP + Orthophosphate + N6-(1,2-Dicarboxyethyl)-AMP (R01135, EC 6.3.4.4). Catalysed by adenylosuccinate synthase: purA (NCTC11468_03269).
2) N6-(1,2-Dicarboxyethyl)-AMP => AMP. N6-(1,2-Dicarboxyethyl)-AMP <=> Fumarate + AMP (R01083, EC 4.3.2.2). Catalysed by adenylosuccinate lyase: purB (NCTC11468_01537).
3) AMP => ADP. ATP + AMP <=> 2 ADP (R00127, EC 2.7.4.3). Catalysed by adenylate kinase: adk (NCTC11468_01103).
4) ADP => ATP. ATP + NDP <=> ADP + Nucleoside triphosphate (R00331, EC 2.7.4.6). Catalysed by nucleoside-diphosphate kinase: ndk.

## Reaction sequence 15
1) Octanoyl-[acp] => [Lipoyl-carrier protein E2]-N6-octanoyl-L-lysine. Octanoyl-[acp] + Lipoyl-carrier protein E2 <=> [Lipoyl-carrier protein E2]-N6-octanoyl-L-lysine + Acyl-carrier protein (R12427, EC 2.3.1.181). Catalysed by lipoyl(octanoyl) transferase: lipB (NCTC11468_01153).
2) [Lipoyl-carrier protein E2]-N6-octanoyl-L-lysine => Enzyme N6-(dihydrolipoyl)lysine. [Lipoyl-carrier protein E2]-N6-octanoyl-L-lysine + [Fe-S] cluster scaffold protein carrying a [4Fe-4S]2+ cluster + 2 S-Adenosyl-L-methionine + 2 Reduced [2Fe-2S] ferredoxin + 8 H+ <=> Enzyme N6-(dihydrolipoyl)lysine + [Fe-S] cluster scaffold protein + 2 Hydrogen sulfide + 4 Fe2+ + 2 L-Methionine + 2 5'-Deoxyadenosine + 2 Oxidized [2Fe-2S] ferredoxin (R12423, EC 2.8.1.8). Catalysed by lipoyl synthase: lipA (NCTC11468_01152).
3) From the substrate of step 1: Octanoyl-[acp] => [Glycine cleavage system H]-N6-octanoyl-L-lysine. Octanoyl-[acp] + Glycine cleavage system H <=> [Glycine cleavage system H]-N6-octanoyl-L-lysine + Acyl-carrier protein (R12428, EC 2.3.1.181). Catalysed by lipoyl(octanoyl) transferase: lipB.
4) [Glycine cleavage system H]-N6-octanoyl-L-lysine => Dihydrolipoylprotein. [Glycine cleavage system H]-N6-octanoyl-L-lysine + [Fe-S] cluster scaffold protein carrying a [4Fe-4S]2+ cluster + 2 S-Adenosyl-L-methionine + 2 Reduced [2Fe-2S] ferredoxin + 8 H+ <=> Dihydrolipoylprotein + [Fe-S] cluster scaffold protein + 2 Hydrogen sulfide + 4 Fe2+ + 2 L-Methionine + 2 5'-Deoxyadenosine + 2 Oxidized [2Fe-2S] ferredoxin (R12424, EC 2.8.1.8). Catalysed by lipoyl synthase: lipA.

## Reaction sequence 16
1) L-Glutamate => gamma-L-Glutamyl-L-cysteine. ATP + L-Glutamate + L-Cysteine <=> ADP + Orthophosphate + gamma-L-Glutamyl-L-cysteine (R00894, EC 6.3.2.2). Catalysed by glutamate---cysteine ligase: gshA (NCTC11468_00980).
2) gamma-L-Glutamyl-L-cysteine => Glutathione. ATP + gamma-L-Glutamyl-L-cysteine + Glycine <=> ADP + Orthophosphate + Glutathione (R00497, EC 6.3.2.3). Catalysed by glutathione synthase: gshB (NCTC11468_00729).

## Reaction sequence 17 (genes listed for only part of it)
1) L-Valine <=> 3-Methyl-2-oxobutanoic acid. L-Valine + 2-Oxoglutarate <=> 3-Methyl-2-oxobutanoic acid + L-Glutamate (R01214, EC 2.6.1.42). Catalysed by branched-chain amino acid aminotransferase: ilvE_1 (NCTC11468_03284), ilvE_2 (NCTC11468_03652).
2) 3-Methyl-2-oxobutanoic acid => 2-Dehydropantoate. 5,10-Methylenetetrahydrofolate + 3-Methyl-2-oxobutanoic acid + H2O <=> Tetrahydrofolate + 2-Dehydropantoate (R01226, EC 2.1.2.11). Catalysed by 3-methyl-2-oxobutanoate hydroxymethyltransferase: panB_2 (NCTC11468_03050).
3) 2-Dehydropantoate => (R)-Pantoate. (R)-Pantoate + NADP+ <=> 2-Dehydropantoate + NADPH + H+ (R02472, EC 1.1.1.169). Catalysed by 2-dehydropantoate 2-reductase: panE_1 (NCTC11468_01048), panE_2 (NCTC11468_02344).
4) New starting compound: L-Aspartate => beta-Alanine. Reaction R00489. No gene is listed for this step.
5) (R)-Pantoate + beta-Alanine => Pantothenate. ATP + (R)-Pantoate + beta-Alanine <=> AMP + Diphosphate + Pantothenate (R02473, EC 6.3.2.1). Catalysed by pantoate--beta-alanine ligase: panC (NCTC11468_03051).

## Reaction sequence 18 (genes listed for only part of it)
1) GTP => (8S)-3',8-Cyclo-7,8-dihydroguanosine 5'-triphosphate. Reaction R09394. No gene is listed for this step.
2) (8S)-3',8-Cyclo-7,8-dihydroguanosine 5'-triphosphate => Precursor Z. (8S)-3',8-Cyclo-7,8-dihydroguanosine 5'-triphosphate + H2O <=> Precursor Z + Diphosphate (R11372, EC 4.6.1.17). Catalysed by cyclic pyranopterin monophosphate synthase: moaC (NCTC11468_01266).
3) Precursor Z => Molybdopterin. Precursor Z + 2 Thiocarboxy-[sulfur-carrier protein] <=> Molybdopterin + 2 Sulfur-carrier protein (R09395, EC 2.8.1.12). Catalysed by molybdopterin synthase catalytic subunit: moaE (NCTC11468_01268).
4) Molybdopterin => Adenylated molybdopterin. ATP + Molybdopterin <=> Diphosphate + Adenylated molybdopterin (R09726, EC 2.7.7.75). Catalysed by molybdopterin adenylyltransferase: moaB (NCTC11468_01265); molybdopterin adenylyltransferase: mog (NCTC11468_03149).
5) Adenylated molybdopterin => Molybdoenzyme molybdenum cofactor. Adenylated molybdopterin + Molybdate <=> Molybdoenzyme molybdenum cofactor + AMP + H2O (R09735, EC 2.10.1.1). Catalysed by molybdopterin molybdotransferase: moeA (NCTC11468_01298).

## Reaction sequence 19 (genes listed for only part of it)
1) Tetrahydrofolate => 5,10-Methylenetetrahydrofolate. 5,10-Methylenetetrahydrofolate + Glycine + H2O <=> Tetrahydrofolate + L-Serine (R00945, EC 2.1.2.1). Catalysed by glycine hydroxymethyltransferase: glyA_2 (NCTC11468_02814).
2) 5,10-Methylenetetrahydrofolate <=> 5,10-Methenyltetrahydrofolate. 5,10-Methylenetetrahydrofolate + NADP+ <=> 5,10-Methenyltetrahydrofolate + NADPH (R01220, EC 1.5.1.5). Catalysed by methylenetetrahydrofolate dehydrogenase (NADP+) / methenyltetrahydrofolate cyclohydrolase: folD_1 (NCTC11468_01123).
3) 5,10-Methenyltetrahydrofolate <=> 10-Formyltetrahydrofolate. 5,10-Methenyltetrahydrofolate + H2O <=> 10-Formyltetrahydrofolate + H+ (R01655, EC 3.5.4.9). Catalysed by methylenetetrahydrofolate dehydrogenase (NADP+) / methenyltetrahydrofolate cyclohydrolase: folD_1.
4) 10-Formyltetrahydrofolate => Tetrahydrofolate. Reaction R00943. No gene is listed for this step.

## Reaction sequence 20 (genes listed for only part of it)
1) L-Aspartate => Iminoaspartate. Reaction R00481 or R07410 or R07407. No gene is listed for this step.
2) Iminoaspartate => Quinolinate. Reaction R04292. No gene is listed for this step.
3) Quinolinate => Nicotinate D-ribonucleotide. Nicotinate D-ribonucleotide + Diphosphate + CO2 <=> Quinolinate + 5-Phospho-alpha-D-ribose 1-diphosphate (R03348, EC 2.4.2.19). Catalysed by nicotinate-nucleotide pyrophosphorylase (carboxylating): nadC (NCTC11468_03074).
4) Nicotinate D-ribonucleotide => Deamino-NAD+. ATP + Nicotinate D-ribonucleotide <=> Diphosphate + Deamino-NAD+ (R03005, EC 2.7.7.18). Catalysed by nicotinate-nucleotide adenylyltransferase: nadD (NCTC11468_01161).
5) Deamino-NAD+ => NAD+. ATP + Deamino-NAD+ + Ammonia <=> AMP + Diphosphate + NAD+ (R00189, EC 6.3.1.5). Catalysed by NAD+ synthase: nadE (NCTC11468_01718).

## Further reactions
- 1,4-Dihydroxy-2-naphthoyl-CoA => 1,4-Dihydroxy-2-naphthoate. 1,4-Dihydroxy-2-naphthoyl-CoA + H2O <=> 1,4-Dihydroxy-2-naphthoate + CoA (R07262, EC 3.1.2.28). Catalysed by 1,4-dihydroxy-2-naphthoyl-CoA hydrolase: ydiI (NCTC11468_00298).
- Demethylmenaquinol => Menaquinol. Demethylmenaquinol + S-Adenosyl-L-methionine <=> Menaquinol + S-Adenosyl-L-homocysteine (R09736, EC 2.1.1.163). Catalysed by demethylmenaquinone methyltransferase / 2-methoxy-6-polyprenyl-1,4-benzoquinol methylase: ubiE.
- Coproporphyrin III => Fe-coproporphyrin III. Fe-coproporphyrin III + 2 H+ <=> Coproporphyrin III + Fe2+ (R11329, EC 4.99.1.9). Catalysed by protoporphyrin/coproporphyrin ferrochelatase: hemH.
- D-Glucose 1-phosphate => UDP-glucose. UTP + D-Glucose 1-phosphate <=> Diphosphate + UDP-glucose (R00289, EC 2.7.7.9). Catalysed by UTP--glucose-1-phosphate uridylyltransferase: galU (NCTC11468_02043).
- UDP-glucose => UDP-glucuronate. UDP-glucose + H2O + 2 NAD+ <=> UDP-glucuronate + 2 NADH + 2 H+ (R00286, EC 1.1.1.22). Catalysed by UDPglucose 6-dehydrogenase: ugd (NCTC11468_00820).
- 3-Aminopropanal => beta-Alanine. 3-Aminopropanal + NAD+ + H2O <=> beta-Alanine + NADH + H+ (R00904, EC 1.2.1.3). Catalysed by aldehyde dehydrogenase (NAD+): puuC_1 (NCTC11468_01854), puuC_3 (NCTC11468_02322).
- 8-Amino-7-(carboxyamino)nonanoate => Dethiobiotin. 8-Amino-7-(carboxyamino)nonanoate + ATP <=> Dethiobiotin + ADP + Orthophosphate (R12934, EC 6.3.3.3). Catalysed by dethiobiotin synthetase: bioD1_1, bioD1_2.
- Chorismate => 4-Amino-4-deoxychorismate. Chorismate + L-Glutamine <=> 4-Amino-4-deoxychorismate + L-Glutamate (R01716, EC 2.6.1.85). Catalysed by para-aminobenzoate synthetase component II: trpG (NCTC11468_00095); para-aminobenzoate synthetase component I: pabB (NCTC11468_02082).
- 4-Amino-4-deoxychorismate => 4-Aminobenzoate. 4-Amino-4-deoxychorismate <=> 4-Aminobenzoate + Pyruvate (R05553, EC 4.1.3.38). Catalysed by 4-amino-4-deoxychorismate lyase: pabC (NCTC11468_01506).
- Phylloquinone => Phylloquinol. Phylloquinone + NADH + H+ <=> Phylloquinol + NAD+ (R03816, EC 1.6.5.2). Catalysed by NAD(P)H dehydrogenase (quinone): wrbA_1 (NCTC11468_00215), wrbA_2 (NCTC11468_01963).
- Heme => Heme O. Heme + H2O + trans,trans-Farnesyl diphosphate <=> Heme O + Diphosphate (R07411, EC 2.5.1.141). Catalysed by heme o synthase: cyoE (NCTC11468_01051).
- GTP => 7,8-Dihydroneopterin 3'-triphosphate. GTP + H2O <=> 7,8-Dihydroneopterin 3'-triphosphate + Formate (R00424, EC 3.5.4.16). Catalysed by GTP cyclohydrolase IA: folE_2.
- 7,8-Dihydroneopterin 3'-triphosphate => 6-Pyruvoyltetrahydropterin. 7,8-Dihydroneopterin 3'-triphosphate <=> 6-Pyruvoyltetrahydropterin + Triphosphate (R04286, EC 4.2.3.12). Catalysed by 6-pyruvoyltetrahydropterin/6-carboxytetrahydropterin synthase: queD (NCTC11468_00907).
- 4-Methyl-5-(2-phosphooxyethyl)thiazole + 4-Amino-5-hydroxymethyl-2-methylpyrimidine diphosphate => Thiamin monophosphate. 4-Amino-5-hydroxymethyl-2-methylpyrimidine diphosphate + 4-Methyl-5-(2-phosphooxyethyl)thiazole <=> Diphosphate + Thiamin monophosphate (R03223, EC 2.5.1.3). Catalysed by thiamine-phosphate pyrophosphorylase: thiE.
- Menaquinone => Menaquinol. Menaquinone + H+ + NADH <=> Menaquinol + NAD+ (R02964, EC 1.6.5.2). Catalysed by NAD(P)H dehydrogenase (quinone): wrbA_1, wrbA_2.
- NAD+ => NADP+. ATP + NAD+ <=> ADP + NADP+ (R00104, EC 2.7.1.23). Catalysed by NAD+ kinase: ppnK (NCTC11468_02854).
- Dihydrofolate <=> Folate. Dihydrofolate + NAD+ <=> Folate + NADH + H+ (R02235, EC 1.5.1.3). Catalysed by dihydrofolate reductase: folA.
- Folate => Tetrahydrofolate. Tetrahydrofolate + 2 NAD+ <=> Folate + 2 NADH + 2 H+ (R00937, EC 1.5.1.3). Catalysed by dihydrofolate reductase: folA.
- Tetrahydrofolate <=> THF-L-glutamate. ATP + Tetrahydrofolate + L-Glutamate <=> ADP + Orthophosphate + THF-L-glutamate (R00942, EC 6.3.2.17). Catalysed by dihydrofolate synthase / folylpolyglutamate synthase: folC.
- Folate => Tetrahydrofolate. Tetrahydrofolate + 2 NADP+ <=> Folate + 2 NADPH + 2 H+ (R00940, EC 1.5.1.3). Catalysed by dihydrofolate reductase: folA.
- Dihydrofolate <=> Folate. Dihydrofolate + NADP+ <=> Folate + NADPH + H+ (R02236, EC 1.5.1.3). Catalysed by dihydrofolate reductase: folA.
- 4-Amino-5-hydroxymethyl-2-methylpyrimidine => 4-Amino-2-methyl-5-(phosphooxymethyl)pyrimidine. ATP + 4-Amino-5-hydroxymethyl-2-methylpyrimidine <=> ADP + 4-Amino-2-methyl-5-(phosphooxymethyl)pyrimidine (R03471, EC 2.7.1.49). Catalysed by hydroxymethylpyrimidine/phosphomethylpyrimidine kinase: thiD.
- Enzyme N6-(dihydrolipoyl)lysine <=> Enzyme N6-(lipoyl)lysine. Enzyme N6-(dihydrolipoyl)lysine + NAD+ <=> Enzyme N6-(lipoyl)lysine + NADH + H+ (R07618, EC 1.8.1.4). Catalysed by dihydrolipoyl dehydrogenase: lpdA (NCTC11468_03063).
- Pyridoxal <=> Pyridoxal phosphate. ATP + Pyridoxal <=> ADP + Pyridoxal phosphate (R00174, EC 2.7.1.35). Catalysed by pyridoxine kinase: pdxY (NCTC11468_01780).
- L-Methionine => S-Adenosyl-L-methionine. Orthophosphate + Diphosphate + S-Adenosyl-L-methionine <=> ATP + L-Methionine + H2O (R00177, EC 2.5.1.6). Catalysed by S-adenosylmethionine synthetase: metK (NCTC11468_00733).
- Nicotinamide => Nicotinate. Nicotinamide + H2O <=> Nicotinate + Ammonia (R01268, EC 3.5.1.19). Catalysed by nicotinamidase/pyrazinamidase: NCTC11468_00759.
- Nicotinate => Nicotinate D-ribonucleotide. Nicotinate D-ribonucleotide + Diphosphate + ADP + Orthophosphate <=> Nicotinate + 5-Phospho-alpha-D-ribose 1-diphosphate + ATP + H2O + H+ (R01724, EC 6.3.4.21). Catalysed by nicotinate phosphoribosyltransferase: pncB (NCTC11468_01376).
- Pyridoxine <=> Pyridoxine phosphate. ATP + Pyridoxine <=> ADP + Pyridoxine phosphate (R01909, EC 2.7.1.35). Catalysed by pyridoxine kinase: pdxY.
- L-Cysteine => [Enzyme]-S-sulfanylcysteine. [Enzyme]-cysteine + L-Cysteine <=> [Enzyme]-S-sulfanylcysteine + L-Alanine (R07460, EC 2.8.1.7). Catalysed by cysteine desulfurase: iscS (NCTC11468_02809).
- 7,8-Dihydrobiopterin => Tetrahydrobiopterin. Tetrahydrobiopterin + NADP+ <=> 7,8-Dihydrobiopterin + NADPH + H+ (R11765, EC 1.5.1.3). Catalysed by dihydrofolate reductase: folA.
- THF-polyglutamate <=> THF-polyglutamate. ATP + THF-polyglutamate(n) + L-Glutamate <=> ADP + Orthophosphate + THF-polyglutamate(n+1) (R04241, EC 6.3.2.17). Catalysed by dihydrofolate synthase / folylpolyglutamate synthase: folC.

## Other genes on the map
- NCTC11468_00338: Putative lipid carrier protein [K24843]

The pathway described above: Biosynthesis of cofactors - Tatumella ptyseos
KEGG pathway tpty01240

## Modules complete in this genome
- Riboflavin biosynthesis, plants and bacteria, GTP => riboflavin/FMN/FAD (M00125)
- Tetrahydrofolate biosynthesis, GTP => THF (M00126)
- Thiamine biosynthesis, prokaryotes, AIR (+ DXP/tyrosine) => TMP/TPP (M00127)
- Adenine ribonucleotide biosynthesis, IMP => ADP,ATP (M00049)
- De novo pyrimidine biosynthesis, glutamine (+ PRPP) => UMP (M00051)
- Pyrimidine ribonucleotide biosynthesis, UMP => UDP/UTP,CDP/CTP (M00052)
- Ubiquinone biosynthesis, prokaryotes, chorismate (+ polyprenyl-PP) => ubiquinol (M00117)
- Glutathione biosynthesis, glutamate => glutathione (M00118)
- Coenzyme A biosynthesis, pantothenate => CoA (M00120)
- Heme biosynthesis, plants and bacteria, glutamate => heme (M00121)
- Biotin biosynthesis, pimeloyl-ACP/CoA => biotin (M00123)
- Pyridoxal phosphate biosynthesis, erythrose-4P => pyridoxal-P (M00124)
- Pimeloyl-ACP biosynthesis, BioC-BioH pathway, malonyl-ACP => pimeloyl-ACP (M00572)
- Siroheme biosynthesis, glutamyl-tRNA => siroheme (M00846)
- Lipoic acid biosynthesis, plants and bacteria, octanoyl-ACP => dihydrolipoyl-E2/H (M00881)
- Ubiquinone biosynthesis, O2-independent, prokaryotes, chorismate (+ polyprenyl-PP) => ubiquinol (M00989)
